Carbon metabolism - Nocardioides sp. QY071
KEGG pathway nocq01200
Organism: Nocardioides sp. QY071 (Prokaryotes > Bacteria > Actinomycetota > Nocardioides)
Projected from a reference pathway through KEGG orthologs, so not all of it need apply to this organism.
Only part of this genome's gene assignments is listed here.
Class: Pathway map

Carbon metabolism is the most basic aspect of life. This map presents an overall view of central carbon metabolism, where the number of carbons is shown for each compound denoted by a circle, excluding a cofactor (CoA, CoM, THF, or THMPT) that is replaced by an asterisk. The map contains carbon utilization pathways of glycolysis (map00010), pentose phosphate pathway (map00030), and citrate cycle (map00020), and six known carbon fixation pathways (map00710 and map00720) as well as some pathways of methane metabolism (map00680). The six carbon fixation pathways are: (1) reductive pentose phosphate cycle (Calvin cycle) in plants and cyanobacteria that perform oxygenic photosynthesis, (2) reductive citrate cycle in photosynthetic green sulfur bacteria and some chemolithoautotrophs, (3) 3-hydroxypropionate bi-cycle in photosynthetic green nonsulfur bacteria, two variants of 4-hydroxybutyrate pathways in Crenarchaeota called (4) hydroxypropionate-hydroxybutyrate cycle and (5) dicarboxylate-hydroxybutyrate cycle, and (6) reductive acetyl-CoA pathway in methanogenic bacteria.

Glycolysis (Embden-Meyerhof pathway), glucose => pyruvate (module M00001, complete in this genome)
(1) alpha-D-Glucose => alpha-D-Glucose 6-phosphate. Reaction R01786 or R02189 or R09085.
(2) alpha-D-Glucose 6-phosphate <=> D-Fructose 6-phosphate (R13199, EC 5.3.1.9). Catalysed by glucose-6-phosphate isomerase: pgi (QI633_13935).
(3) D-Fructose 6-phosphate => D-Fructose 1,6-bisphosphate. ATP + D-Fructose 6-phosphate <=> ADP + D-Fructose 1,6-bisphosphate (R00756, EC 2.7.1.11). Catalysed by ATP-dependent phosphofructokinase / diphosphate-dependent phosphofructokinase: QI633_15655.
(4) D-Fructose 1,6-bisphosphate <=> Glycerone phosphate + D-Glyceraldehyde 3-phosphate (R01068, EC 4.1.2.13). Catalysed by fructose 1,6-bisphosphate aldolase/phosphatase: fbp (QI633_12405); fructose-bisphosphate aldolase, class II: fbaA (QI633_23070).
(5) Glycerone phosphate <=> D-Glyceraldehyde 3-phosphate. D-Glyceraldehyde 3-phosphate <=> Glycerone phosphate (R01015, EC 5.3.1.1). Catalysed by triosephosphate isomerase (TIM): tpiA (QI633_13955).
(6) D-Glyceraldehyde 3-phosphate <=> 3-Phospho-D-glyceroyl phosphate. D-Glyceraldehyde 3-phosphate + Orthophosphate + NAD+ <=> 3-Phospho-D-glyceroyl phosphate + NADH + H+ (R01061, EC 1.2.1.12). Catalysed by glyceraldehyde 3-phosphate dehydrogenase (phosphorylating): QI633_01805, gap (QI633_13965).
(7) 3-Phospho-D-glyceroyl phosphate <=> 3-Phospho-D-glycerate. Reaction R01512.
(8) 3-Phospho-D-glycerate <=> 2-Phospho-D-glycerate. 2-Phospho-D-glycerate <=> 3-Phospho-D-glycerate (R01518, EC 5.4.2.11). Catalysed by 2,3-bisphosphoglycerate-dependent phosphoglycerate mutase: QI633_04305.
(9) 2-Phospho-D-glycerate <=> Phosphoenolpyruvate. 2-Phospho-D-glycerate <=> Phosphoenolpyruvate + H2O (R00658, EC 4.2.1.11). Catalysed by enolase 1/2/3: eno (QI633_18885).
(10) Phosphoenolpyruvate => Pyruvate. ATP + Pyruvate <=> ADP + Phosphoenolpyruvate (R00200, EC 2.7.1.40). Catalysed by pyruvate kinase: pyk (QI633_15250).

Pentose phosphate pathway, oxidative phase, glucose-6P => ribulose-5P (module M00006, complete in this genome)
(1) beta-D-Glucose 6-phosphate => D-Glucono-1,5-lactone 6-phosphate. beta-D-Glucose 6-phosphate + NADP+ <=> D-Glucono-1,5-lactone 6-phosphate + NADPH + H+ (R02736, EC 1.1.1.363, 1.1.1.49). Catalysed by glucose-6-phosphate 1-dehydrogenase: zwf (QI633_01620), zwf (QI633_05200), zwf (QI633_07750). Alternatively: beta-D-Glucose 6-phosphate + NAD+ <=> D-Glucono-1,5-lactone 6-phosphate + NADH + H+ (R10907, EC 1.1.1.363). Catalysed by glucose-6-phosphate 1-dehydrogenase: zwf.
(2) D-Glucono-1,5-lactone 6-phosphate => 6-Phospho-D-gluconate. D-Glucono-1,5-lactone 6-phosphate + H2O <=> 6-Phospho-D-gluconate (R02035, EC 3.1.1.31). Catalysed by 6-phosphogluconolactonase: pgl (QI633_13940).
(3) 6-Phospho-D-gluconate => D-Ribulose 5-phosphate. 6-Phospho-D-gluconate + NADP+ <=> D-Ribulose 5-phosphate + CO2 + NADPH + H+ (R01528, EC 1.1.1.44). Catalysed by 6-phosphogluconate dehydrogenase: gnd (QI633_00015). Alternatively: 6-Phospho-D-gluconate + NAD+ <=> D-Ribulose 5-phosphate + CO2 + NADH + H+ (R10221, EC 1.1.1.343). Catalysed by 6-phosphogluconate dehydrogenase: gnd.

Pentose phosphate pathway, non-oxidative phase, fructose-6P => ribose-5P (module M00007, complete in this genome)
(1) D-Fructose 6-phosphate + D-Glyceraldehyde 3-phosphate <=> D-Erythrose 4-phosphate + D-Xylulose 5-phosphate (R01067, EC 2.2.1.1). Catalysed by transketolase: tkt (QI633_13925).
(2) D-Erythrose 4-phosphate + D-Fructose 6-phosphate <=> Sedoheptulose 7-phosphate + D-Glyceraldehyde 3-phosphate. Sedoheptulose 7-phosphate + D-Glyceraldehyde 3-phosphate <=> D-Erythrose 4-phosphate + D-Fructose 6-phosphate (R08575, EC 2.2.1.2). Catalysed by transaldolase: tal (QI633_13930).
(3) Sedoheptulose 7-phosphate + D-Glyceraldehyde 3-phosphate <=> D-Ribose 5-phosphate + D-Xylulose 5-phosphate (R01641, EC 2.2.1.1). Catalysed by transketolase: tkt.
(4) D-Xylulose 5-phosphate <=> D-Ribulose 5-phosphate. D-Ribulose 5-phosphate <=> D-Xylulose 5-phosphate (R01529, EC 5.1.3.1). Catalysed by ribulose-phosphate 3-epimerase: rpe (QI633_11855).
(5) D-Ribulose 5-phosphate <=> D-Ribose 5-phosphate. Reaction R01056.

Entner-Doudoroff pathway, glucose-6P => glyceraldehyde-3P + pyruvate (module M00008, complete in this genome)
(1) beta-D-Glucose 6-phosphate => D-Glucono-1,5-lactone 6-phosphate. Reaction R02736 (zwf), as in step 1 of module M00006.
(2) D-Glucono-1,5-lactone 6-phosphate => 6-Phospho-D-gluconate. Reaction R02035 (pgl), as in step 2 of module M00006.
(3) 6-Phospho-D-gluconate => 2-Dehydro-3-deoxy-6-phospho-D-gluconate. 6-Phospho-D-gluconate <=> 2-Dehydro-3-deoxy-6-phospho-D-gluconate + H2O (R02036, EC 4.2.1.12). Catalysed by phosphogluconate dehydratase: edd (QI633_01615).
(4) 2-Dehydro-3-deoxy-6-phospho-D-gluconate <=> D-Glyceraldehyde 3-phosphate + Pyruvate (R05605, EC 4.1.2.14). Catalysed by 2-dehydro-3-deoxyphosphogluconate aldolase / (4S)-4-hydroxy-2-oxoglutarate aldolase: eda (QI633_01610).

Glycine cleavage system (module M00621, complete in this genome)
(1) Glycine + Lipoylprotein <=> [Protein]-S8-aminomethyldihydrolipoyllysine + CO2 (R03425, EC 1.4.4.2). Catalysed by glycine cleavage system P protein (glycine dehydrogenase): gcvP (QI633_12845).
(2) [Protein]-S8-aminomethyldihydrolipoyllysine + Tetrahydrofolate <=> Dihydrolipoylprotein + 5,10-Methylenetetrahydrofolate + Ammonia (R04125, EC 2.1.2.10). Catalysed by glycine cleavage system T protein (aminomethyltransferase): gcvT (QI633_10355), gcvT (QI633_10840).
(3) Dihydrolipoylprotein => Lipoylprotein. Dihydrolipoylprotein + NAD+ <=> Lipoylprotein + NADH + H+ (R03815, EC 1.8.1.4). Catalysed by dihydrolipoyl dehydrogenase: lpdA (QI633_06420).
(4) From the substrate of step 2: Glycine + Tetrahydrofolate => Ammonia + 5,10-Methylenetetrahydrofolate. Glycine + Tetrahydrofolate + NAD+ <=> 5,10-Methylenetetrahydrofolate + Ammonia + CO2 + NADH + H+ (R01221, EC 1.4.1.27). Catalysed by glycine cleavage system P protein (glycine dehydrogenase): gcvP; dihydrolipoyl dehydrogenase: lpdA; glycine cleavage system T protein (aminomethyltransferase): gcvT; glycine cleavage system H protein: gcvH (QI633_10350), gcvH (QI633_12820).

Serine biosynthesis, glycerate-3P => serine (module M00020, complete in this genome)
(1) 3-Phospho-D-glycerate => 3-Phosphonooxypyruvate. 3-Phospho-D-glycerate + NAD+ <=> 3-Phosphonooxypyruvate + NADH + H+ (R01513, EC 1.1.1.95). Catalysed by D-3-phosphoglycerate dehydrogenase / 2-oxoglutarate reductase: serA (QI633_07555), serA (QI633_15070).
(2) 3-Phosphonooxypyruvate => O-Phospho-L-serine. O-Phospho-L-serine + 2-Oxoglutarate <=> 3-Phosphonooxypyruvate + L-Glutamate (R04173, EC 2.6.1.52). Catalysed by phosphoserine aminotransferase: serC (QI633_03215).
(3) O-Phospho-L-serine => L-Serine. O-Phospho-L-serine + H2O <=> L-Serine + Orthophosphate (R00582, EC 3.1.3.3). Catalysed by phosphoserine phosphatase: serB (QI633_13680).

Reductive pentose phosphate cycle (Calvin cycle) (module M00165, partly present)
(1) CO2 + D-Ribulose 1,5-bisphosphate => 3-Phospho-D-glycerate. Reaction R00024.
(2) 3-Phospho-D-glycerate <=> 3-Phospho-D-glyceroyl phosphate. Reaction R01512.
(3) 3-Phospho-D-glyceroyl phosphate <=> D-Glyceraldehyde 3-phosphate. Reaction R01061 (QI633_01805, gap), as in step 6 of module M00001.
(4) D-Glyceraldehyde 3-phosphate <=> Glycerone phosphate. Reaction R01015 (tpiA), as in step 5 of module M00001.
(5) D-Glyceraldehyde 3-phosphate + Glycerone phosphate <=> D-Fructose 1,6-bisphosphate. Reaction R01068 (fbp, fbaA), as in step 4 of module M00001.
(6) D-Fructose 1,6-bisphosphate => D-Fructose 6-phosphate. D-Fructose 1,6-bisphosphate + H2O <=> D-Fructose 6-phosphate + Orthophosphate (R00762, EC 3.1.3.11). Catalysed by fructose 1,6-bisphosphate aldolase/phosphatase: fbp; fructose-1,6-bisphosphatase II: glpX (QI633_04940).
(7) D-Fructose 6-phosphate + D-Glyceraldehyde 3-phosphate <=> D-Erythrose 4-phosphate + D-Xylulose 5-phosphate. Reaction R01067 (tkt), as in step 1 of module M00007.
(8) D-Erythrose 4-phosphate + Glycerone phosphate => Sedoheptulose 1,7-bisphosphate. Sedoheptulose 1,7-bisphosphate <=> Glycerone phosphate + D-Erythrose 4-phosphate (R01829, EC 4.1.2.13). Catalysed by fructose-bisphosphate aldolase, class II: fbaA.
(9) From the product of step 7: D-Erythrose 4-phosphate + D-Fructose 6-phosphate <=> Sedoheptulose 7-phosphate + D-Glyceraldehyde 3-phosphate. Reaction R08575 (tal), as in step 2 of module M00007.
(10) From the product of step 8: Sedoheptulose 1,7-bisphosphate => Sedoheptulose 7-phosphate. Reaction R01845.
(11) Sedoheptulose 7-phosphate + D-Glyceraldehyde 3-phosphate <=> D-Ribose 5-phosphate + D-Xylulose 5-phosphate. Reaction R01641 (tkt), as in step 3 of module M00007.
(12) D-Ribose 5-phosphate <=> D-Ribulose 5-phosphate. Reaction R01056.
(13) From the product of step 11: D-Xylulose 5-phosphate <=> D-Ribulose 5-phosphate. Reaction R01529 (rpe), as in step 4 of module M00007.
(14) D-Ribulose 5-phosphate => D-Ribulose 1,5-bisphosphate. Reaction R01523.

Further reactions
- Succinate <=> Fumarate. Quinone + Succinate <=> Hydroquinone + Fumarate (R02164, EC 1.3.5.1). Catalysed by succinate dehydrogenase flavoprotein subunit: QI633_05570.
- Acetoacetyl-CoA <=> Acetyl-CoA. 2 Acetyl-CoA <=> CoA + Acetoacetyl-CoA (R00238, EC 2.3.1.9). Catalysed by acetyl-CoA C-acetyltransferase: QI633_04200, QI633_14170, QI633_17850, QI633_24300.
- Succinate <=> Succinyl-CoA. ATP + Succinate + CoA <=> ADP + Orthophosphate + Succinyl-CoA (R00405, EC 6.2.1.5). Catalysed by succinyl-CoA synthetase alpha subunit: sucD (QI633_05440); succinyl-CoA synthetase beta subunit: sucC (QI633_05435).
- Acetate => Acetyl-CoA. ATP + Acetate + CoA <=> AMP + Diphosphate + Acetyl-CoA (R00235, EC 6.2.1.1). Catalysed by acetyl-CoA synthetase: acs (QI633_01015).
- Pyruvate => Acetyl-CoA. Pyruvate + CoA + NAD+ <=> Acetyl-CoA + CO2 + NADH + H+ (R00209, EC 1.2.1.104). Catalysed by pyruvate dehydrogenase E1 component subunit alpha: pdhA (QI633_12385); pyruvate dehydrogenase E1 component: aceE (QI633_09740), aceE (QI633_24040); dihydrolipoyl dehydrogenase: lpdA; pyruvate dehydrogenase E2 component (dihydrolipoyllysine-residue acetyltransferase): QI633_12375.
- Crotonoyl-CoA => Butanoyl-CoA. Butanoyl-CoA + NADP+ <=> Crotonoyl-CoA + NADPH + H+ (R09738, EC 1.3.1.86). Catalysed by crotonyl-CoA reductase: ccrA (QI633_16160).
- (S)-3-Hydroxybutanoyl-CoA <=> Acetoacetyl-CoA. (S)-3-Hydroxybutanoyl-CoA + NADP+ <=> Acetoacetyl-CoA + NADPH + H+ (R01976, EC 1.1.1.157). Catalysed by 3-hydroxybutyryl-CoA dehydrogenase: QI633_23665.
- 2-Oxoglutarate => Succinyl-CoA. 2-Oxoglutarate + CoA + NAD+ <=> Succinyl-CoA + CO2 + NADH + H+ (R08549, EC 1.2.1.105). Catalysed by dihydrolipoyl dehydrogenase: lpdA; multifunctional 2-oxoglutarate metabolism enzyme: QI633_16455.
- alpha-D-Glucose 6-phosphate <=> beta-D-Fructose 6-phosphate (R02740, EC 5.3.1.9). Catalysed by glucose-6-phosphate isomerase: pgi.
- L-Serine => Ammonia + Pyruvate. L-Serine <=> Pyruvate + Ammonia (R00220, EC 4.3.1.19). Catalysed by threonine dehydratase: ilvA (QI633_23065).
- Formaldehyde => Formate. 2 Formaldehyde + H2O <=> Formate + Methanol (R00614, EC 1.2.98.1). Catalysed by formaldehyde dismutase / methanol dehydrogenase: mdo (QI633_24135).

Modules complete in this genome
- Serine biosynthesis, glycerate-3P => serine (M00020)
- Citrate cycle, second carbon oxidation, 2-oxoglutarate => oxaloacetate (M00011)
- Glycolysis, core module involving three-carbon compounds (M00002)
- Pentose phosphate pathway, oxidative phase, glucose-6P => ribulose-5P (M00006)
- Glycolysis (Embden-Meyerhof pathway), glucose => pyruvate (M00001)
- Pentose phosphate pathway, non-oxidative phase, fructose-6P => ribose-5P (M00007)
- Entner-Doudoroff pathway, glucose-6P => glyceraldehyde-3P + pyruvate (M00008)
- Glycine cleavage system (M00621)
- Pyruvate oxidation, pyruvate => acetyl-CoA (M00307)
